One subsystem of YL27 (AGStecher/OMM12-Resource), a genome-scale metabolic model of an organism or community that the file does not name: 7 reactions and 7 genes.

reaction | equation | compartment | EC | gene rule | PMID
carbonate hydro-lyase (carbon-dioxide-forming) | H+ + H2CO3 ⇌ CO2 + H2O | cytosol | 4.2.1.1 | QQR08468_1 and QQR08469_1 and QQR08480_1 and QQR08481_1 | -
(R)-Methylmalonyl-CoA CoA-carbonylmutase | L-methylmalonyl-CoA ⇌ Succinyl-CoA | cytosol | 5.4.99.2 | QQR09211_1 and QQR09212_1 | -
Propanoyl-CoA:carbon-dioxide ligase (ADP-forming) | ATP + H2CO3 + Propionyl-CoA → H+ + ADP + Phosphate + D-methylmalonyl-CoA | cytosol | 6.4.1.3 | QQR07881_1 | -
Methylmalonyl-CoA epimerase | L-methylmalonyl-CoA ⇌ D-methylmalonyl-CoA | cytosol | 5.1.99.1 | - | -
Acetyl-CoA carbon-dioxide ligase | Acetyl-CoA + carboxybiotin → Malonyl-CoA + BIOT | cytosol | 2.1.3.15 | - | -
Acetyl-CoA:carbon-dioxide ligase (ADP-forming) | Acetyl-CoA + Carboxybiotin-carboxyl-carrier protein → Malonyl-CoA + Holo-[carboxylase] | cytosol | 2.1.3.15 | - | -
butanoyl-CoA:carbon-dioxide ligase (ADP-forming) | 4 H+ + ATP + H2CO3 + Butyryl-CoA → ADP + Phosphate + Ethylmalonyl-CoA | cytosol | 6.4.1.3 | QQR07881_1 | -

Subsystem: 3-hydroxypropanoate cycle